Alternate Carbon Metabolism in Burkholderia gladioli
Subsystem of KBase model GCF_000959725.1, a genome-scale metabolic model of Burkholderia gladioli. It holds 6 reactions and 9 genes.
The model file names no subsystems; reactions are grouped by the subsystem or pathway that their identifiers have in BiGG, VMH, KEGG or MetaCyc, so a group may be only a fragment of its pathway.

reaction | equation | compartment | EC | gene rule | PMID
rxn00816_c0: Lactose galactohydrolase | H2O + LACT ⇌ D-Glucose + Galactose | cytosol | 3.2.1.108, 3.2.1.23 | BM43_RS24460 and BM43_RS37155 and BM43_RS33720 and BM43_RS02045 | -
rxn08129_c0: Amylomaltase (maltohexaose) | Maltose + Maltohexaose ⇌ D-Glucose + Maltoheptaose | cytosol | 2.4.1.25 | BM43_RS37415 | -
rxn01133_c0: Acetyl-CoA:maltose O-acetyltransferase | Acetyl-CoA + Maltose → CoA + Acetyl-maltose | cytosol | 2.3.1.79 | BM43_RS35385 | -
rxn08655_c0: Glycolate oxidase | Glycolate + Ubiquinone-8 ⇌ Glyoxalate + Ubiquinol-8 | cytosol | - | BM43_RS26940 and BM43_RS26945 and BM43_RS26935 | -
rxn08656_c0: Glycolate oxidase | Glycolate + Menaquinone 8 → Glyoxalate + Menaquinol 8 | cytosol | - | BM43_RS26940 and BM43_RS26945 and BM43_RS26935 | -
rxn08657_c0: Glycolate oxidase | Glycolate + 2-Demethylmenaquinone 8 → Glyoxalate + 2-Demethylmenaquinol 8 | cytosol | - | BM43_RS26940 and BM43_RS26945 and BM43_RS26935 | -

Genes: BM43_RS24460, BM43_RS37155, BM43_RS33720, BM43_RS02045, BM43_RS35385, BM43_RS26940, BM43_RS26945, BM43_RS26935, BM43_RS37415